Valine, leucine, and isoleucine metabolism in an organism or community that the file does not name
Subsystem of SRR9275506.asm1 (Gibbons-Lab/2021_microbiome_course_data), a genome-scale metabolic model of an organism or community that the file does not name. It holds 18 reactions and 17 genes.
The model file names no subsystems; reactions are grouped by the subsystem or pathway that their identifiers have in BiGG, VMH, KEGG or MetaCyc, so a group may be only a fragment of its pathway.

1. Dihydroxy-acid dehydratase (2,3-dihydroxy-3-methylbutanoate) (DHAD1), EC 4.2.1.9
   (R)-2,3-Dihydroxy-3-methylbutanoate => 3-Methyl-2-oxobutanoate + H2O  (cytosol)
   Genes: k141_57_11

2. 2-isopropylmalate synthase (IPPS), EC 2.3.3.13
   3-Methyl-2-oxobutanoate + Acetyl-CoA + H2O => 3-Carboxy-3-hydroxy-4-methylpentanoate + CoA + H+  (cytosol)
   Genes: k141_58_183

3. 2-isopropylmalate hydratase (IPPMIb), EC 4.2.1.33
   2-Isopropylmaleate + H2O <=> 3-Carboxy-3-hydroxy-4-methylpentanoate  (cytosol)
   Genes: k141_56_8 or k141_56_9 or (k141_56_8 and k141_56_9)

4. Valine transaminase (VALTA), EC 2.6.1.42, 2.6.1.6
   2-Oxoglutarate + L-Valine <=> 3-Methyl-2-oxobutanoate + L-Glutamate  (cytosol)
   Genes: k141_33_68 or k141_58_88

5. Valine-pyruvate aminotransferase (VPAMTr), EC 2.6.1.66
   3-Methyl-2-oxobutanoate + L-Alanine <=> Pyruvate + L-Valine  (cytosol)
   Genes: k141_16_13

6. 2-aceto-2-hydroxybutanoate synthase (ACHBS), EC 2.2.1.6
   2-Oxobutanoate + H+ + Pyruvate => (S)-2-Aceto-2-hydroxybutanoate + CO2  (cytosol)
   Genes: k141_56_49 or k141_56_50 or (k141_56_49 and k141_56_50)

7. Ketol-acid reductoisomerase (2-Acetolactate) (KARA2), EC 1.1.1.86
   (S)-2-Aceto-2-hydroxybutanoate + H+ + NADPH <=> (R)-2,3-Dihydroxy-3-methylpentanoate + NADP+  (cytosol)
   Genes: k141_58_93 or k141_58_94

8. Dihydroxy-acid dehydratase (2,3-dihydroxy-3-methylpentanoate) (DHAD2), EC 4.2.1.9
   (R)-2,3-Dihydroxy-3-methylpentanoate => (S)-3-Methyl-2-oxopentanoate + H2O  (cytosol)
   Genes: k141_57_11

9. Isoleucine transaminase (ILETA), EC 2.6.1.42
   2-Oxoglutarate + L-Isoleucine <=> (S)-3-Methyl-2-oxopentanoate + L-Glutamate  (cytosol)
   Genes: k141_33_68 or k141_58_84

10. Leucine transaminase (LEUTA), EC 2.6.1.42, 2.6.1.6, 2.6.1.67
   2-Oxoglutarate + L-Leucine <=> 4-Methyl-2-oxopentanoate + L-Glutamate  (cytosol)
   Genes: k141_33_68 or k141_58_84

11. Acetolactate synthase (ACLS), EC 2.2.1.6
   H+ + 2 Pyruvate => (S)-2-Acetolactate + CO2  (cytosol)
   Genes: k141_56_49 or k141_56_50 or (k141_56_49 and k141_56_50)

12. Ketol-acid reductoisomerase (2,3-dihydroxy-3-methylbutanoate) (KARA1), EC 1.1.1.383, 1.1.1.86
   (R)-2,3-Dihydroxy-3-methylbutanoate + NADP+ <=> (S)-2-Acetolactate + H+ + NADPH  (cytosol)
   Genes: k141_58_93 or k141_58_94

13. IBHH
   2 methylbutyraldehyde + NADH <=> H+ + Isobutanol + NAD+  (cytosol)
   Genes: k141_56_147 or k141_56_221

14. 3-isopropylmalate dehydrogenase (IPMD), EC 1.1.1.85
   3-Carboxy-2-hydroxy-4-methylpentanoate + NAD+ => 3-Carboxy-4-methyl-2-oxopentanoate + H+ + NADH  (cytosol)
   Genes: k141_8_23

15. 2-Oxo-4-methyl-3-carboxypentanoate decarboxylation (OMCDC), EC 1.1.1.85
   3-Carboxy-4-methyl-2-oxopentanoate + H+ => 4-Methyl-2-oxopentanoate + CO2  (cytosol)
   Genes: k141_8_23 (can also be spontaneous)

16. 3-isopropylmalate dehydratase (IPPMIa), EC 4.2.1.33
   3-Carboxy-2-hydroxy-4-methylpentanoate <=> 2-Isopropylmaleate + H2O  (cytosol)
   Genes: k141_56_8 or k141_56_9 or (k141_56_8 and k141_56_9)

17. L-threonine deaminase (THRD_L), EC 4.3.1.19
   L-Threonine => 2-Oxobutanoate + Ammonium  (cytosol)
   Genes: k141_11_5 or k141_46_3 or k141_56_49 or k141_56_50

18. Isoleucine biosynthesi step i (ilvg)
   2-Oxobutanoate + Hydroxy ethyl Thiamin diphosphate => (S)-2-Aceto-2-hydroxybutanoate + Thiamine diphosphate  (cytosol)
   Genes: k141_56_50 or (k141_56_49 and k141_56_50)